Pathway: Metabolic pathways - Neomicrococcus aestuarii (part 3 of 6)
KEGG pathway nae01100
Organism: Neomicrococcus aestuarii (Prokaryotes > Bacteria > Actinomycetota > Neomicrococcus)
Genes are placed on KEGG's reference pathway by orthology. The organism may not use every step.

Riboflavin biosynthesis, plants and bacteria, GTP => riboflavin/FMN/FAD (module M00125, partly present):
Step 7: 6,7-Dimethyl-8-(D-ribityl)lumazine <=> Riboflavin. 2 6,7-Dimethyl-8-(D-ribityl)lumazine <=> Riboflavin + 5-Amino-6-(1-D-ribitylamino)uracil (R00066, EC 2.5.1.9). Catalysed by riboflavin synthase: BHE16_00845.
Step 8: Riboflavin <=> FMN. ATP + Riboflavin <=> ADP + FMN (R00549, EC 2.7.1.26). Catalysed by riboflavin kinase / FMN adenylyltransferase: BHE16_04095.
Step 9: FMN <=> FAD. ATP + FMN <=> Diphosphate + FAD (R00161, EC 2.7.7.2). Catalysed by riboflavin kinase / FMN adenylyltransferase: BHE16_04095.

Menaquinone biosynthesis, chorismate (+ polyprenyl-PP) => menaquinol (module M00116, partly present):
Step 1: Chorismate <=> Isochorismate (R01717, EC 5.4.4.2). Catalysed by menaquinone-specific isochorismate synthase: BHE16_11010.
Step 2: Isochorismate <=> 2-Succinyl-5-enolpyruvyl-6-hydroxy-3-cyclohexene-1-carboxylate. Isochorismate + 2-Oxoglutarate <=> 2-Succinyl-5-enolpyruvyl-6-hydroxy-3-cyclohexene-1-carboxylate + CO2 (R08165, EC 2.2.1.9). Catalysed by 2-succinyl-5-enolpyruvyl-6-hydroxy-3-cyclohexene-1-carboxylate synthase: BHE16_10985.
Step 3: 2-Succinyl-5-enolpyruvyl-6-hydroxy-3-cyclohexene-1-carboxylate <=> (1R,6R)-6-Hydroxy-2-succinylcyclohexa-2,4-diene-1-carboxylate. Reaction R08166. No gene is listed for this step.
Step 4: (1R,6R)-6-Hydroxy-2-succinylcyclohexa-2,4-diene-1-carboxylate <=> 2-Succinylbenzoate. 2-Succinylbenzoate + H2O <=> (1R,6R)-6-Hydroxy-2-succinylcyclohexa-2,4-diene-1-carboxylate (R04031, EC 4.2.1.113). Catalysed by o-succinylbenzoate synthase: BHE16_10970.
Step 5: 2-Succinylbenzoate <=> 2-Succinylbenzoyl-CoA. ATP + 2-Succinylbenzoate + CoA <=> AMP + Diphosphate + 2-Succinylbenzoyl-CoA (R04030, EC 6.2.1.26). Catalysed by o-succinylbenzoate---CoA ligase: BHE16_10890.
Step 6: 2-Succinylbenzoyl-CoA <=> 1,4-Dihydroxy-2-naphthoyl-CoA. 2-Succinylbenzoyl-CoA <=> 1,4-Dihydroxy-2-naphthoyl-CoA + H2O (R07263, EC 4.1.3.36). Catalysed by naphthoate synthase: BHE16_10895.
Step 7: 1,4-Dihydroxy-2-naphthoyl-CoA <=> 1,4-Dihydroxy-2-naphthoate. 1,4-Dihydroxy-2-naphthoyl-CoA + H2O <=> 1,4-Dihydroxy-2-naphthoate + CoA (R07262, EC 3.1.2.28). Catalysed by 1,4-dihydroxy-2-naphthoyl-CoA hydrolase: BHE16_09225.
Step 8: 1,4-Dihydroxy-2-naphthoate + all-trans-Polyprenyl diphosphate <=> Demethylmenaquinol. all-trans-Polyprenyl diphosphate + 1,4-Dihydroxy-2-naphthoate <=> Demethylmenaquinol + Diphosphate + CO2 (R10757, EC 2.5.1.74). Catalysed by 1,4-dihydroxy-2-naphthoate polyprenyltransferase: BHE16_10885.
Step 9: Demethylmenaquinol <=> Menaquinol. Demethylmenaquinol + S-Adenosyl-L-methionine <=> Menaquinol + S-Adenosyl-L-homocysteine (R09736, EC 2.1.1.163). Catalysed by demethylmenaquinone methyltransferase / 2-methoxy-6-polyprenyl-1,4-benzoquinol methylase: BHE16_11015.

Heme biosynthesis, bacteria, glutamyl-tRNA => coproporphyrin III => heme (module M00926, partly present):
Step 1: L-Glutamyl-tRNA(Glu) <=> (S)-4-Amino-5-oxopentanoate. Reaction R04109 (BHE16_00045), as in step 2 of module M00121.
Step 2: (S)-4-Amino-5-oxopentanoate <=> 5-Aminolevulinate. Reaction R02272 (BHE16_00085), as in step 3 of module M00121.
Step 3: 5-Aminolevulinate <=> Porphobilinogen. Reaction R00036 (BHE16_00080), as in step 4 of module M00121.
Step 4: Porphobilinogen <=> Hydroxymethylbilane. Reaction R00084 (BHE16_00070), as in step 5 of module M00121.
Step 5: Hydroxymethylbilane <=> Uroporphyrinogen III. Reaction R03165 (BHE16_00075), as in step 6 of module M00121.
Step 6: Uroporphyrinogen III <=> Coproporphyrinogen III. Reaction R03197 (BHE16_00050), as in step 7 of module M00121.
Step 7: Coproporphyrinogen III <=> Coproporphyrin III. Coproporphyrinogen III + 3 Oxygen <=> Coproporphyrin III + 3 Hydrogen peroxide (R04178, EC 1.3.3.15). Catalysed by protoporphyrinogen/coproporphyrinogen III oxidase: BHE16_00055.
Step 8: Coproporphyrin III <=> Fe-coproporphyrin III. Fe-coproporphyrin III + 2 H+ <=> Coproporphyrin III + Fe2+ (R11329, EC 4.99.1.9). Catalysed by protoporphyrin/coproporphyrin ferrochelatase: BHE16_00065.
Step 9: Fe-coproporphyrin III <=> Heme. Reaction R11522. No gene is listed for this step.

Methionine biosynthesis, aspartate => homoserine => methionine (module M00017, partly present):
Step 1: L-Aspartate <=> 4-Phospho-L-aspartate. Reaction R00480 (BHE16_06680), as in step 1 of module M00016.
Step 2: 4-Phospho-L-aspartate <=> L-Aspartate 4-semialdehyde. Reaction R02291 (BHE16_11255), as in step 2 of module M00016.
Step 3: L-Aspartate 4-semialdehyde <=> L-Homoserine. Reaction R01773 (BHE16_01155), as in step 3 of module M00018. Alternatively: Reaction R01775 (BHE16_01155), as in step 3 of module M00018.
Step 4: L-Homoserine <=> O-Succinyl-L-homoserine. Succinyl-CoA + L-Homoserine <=> CoA + O-Succinyl-L-homoserine (R01777, EC 2.3.1.46). Catalysed by homoserine O-acetyltransferase/O-succinyltransferase: BHE16_04590.
Step 5: O-Succinyl-L-homoserine <=> L-Cystathionine. O-Succinyl-L-homoserine + L-Cysteine <=> L-Cystathionine + Succinate (R03260, EC 2.5.1.48). Catalysed by cystathionine gamma-synthase: BHE16_06165, BHE16_11175.
Step 6: From the product of step 3: L-Homoserine <=> O-Phospho-L-homoserine. Reaction R01771 (BHE16_01165), as in step 4 of module M00018.
Step 7: O-Phospho-L-homoserine <=> L-Cystathionine. Reaction R13363. No gene is listed for this step.
Step 8: L-Cystathionine <=> L-Homocysteine. Reaction R01286. No gene is listed for this step.
Step 9: L-Homocysteine <=> L-Methionine. Reaction R00946 or R04405. No gene is listed for this step.

Trans-cinnamate degradation, trans-cinnamate => acetyl-CoA (module M00545, partly present):
Step 1: trans-Cinnamate <=> cis-3-(3-Carboxyethenyl)-3,5-cyclohexadiene-1,2-diol. trans-Cinnamate + Oxygen + NADH + H+ <=> cis-3-(3-Carboxyethenyl)-3,5-cyclohexadiene-1,2-diol + NAD+ (R06783, EC 1.14.12.19). Catalysed by 3-phenylpropionate/trans-cinnamate dioxygenase ferredoxin reductase component: BHE16_09195; 3-phenylpropionate/trans-cinnamate dioxygenase subunit alpha: BHE16_09185; 3-phenylpropionate/trans-cinnamate dioxygenase ferredoxin component: BHE16_09190.
Step 2: cis-3-(3-Carboxyethenyl)-3,5-cyclohexadiene-1,2-diol <=> trans-2,3-Dihydroxycinnamate. cis-3-(3-Carboxyethenyl)-3,5-cyclohexadiene-1,2-diol + NAD+ <=> trans-2,3-Dihydroxycinnamate + NADH + H+ (R06785, EC 1.3.1.87). Catalysed by 2,3-dihydroxy-2,3-dihydrophenylpropionate dehydrogenase: BHE16_09205.
Step 3: From the substrate of step 1: trans-Cinnamate <=> trans-3-Hydroxycinnamate. Reaction R06781. No gene is listed for this step.
Step 4: trans-3-Hydroxycinnamate <=> trans-2,3-Dihydroxycinnamate. trans-3-Hydroxycinnamate + Oxygen + NADH + H+ <=> trans-2,3-Dihydroxycinnamate + H2O + NAD+ (R06787, EC 1.14.13.127). Catalysed by 3-(3-hydroxy-phenyl)propionate hydroxylase: BHE16_09095.
Step 5: trans-2,3-Dihydroxycinnamate <=> 2-Hydroxy-6-ketononatrienedioate. trans-2,3-Dihydroxycinnamate + Oxygen <=> 2-Hydroxy-6-ketononatrienedioate (R06788, EC 1.13.11.16). Catalysed by 2,3-dihydroxyphenylpropionate 1,2-dioxygenase: mhpB (BHE16_09170).
Step 6: 2-Hydroxy-6-ketononatrienedioate <=> 2-Hydroxy-2,4-pentadienoate. Reaction R06789. No gene is listed for this step.
Step 7: 2-Hydroxy-2,4-pentadienoate <=> 4-Hydroxy-2-oxopentanoate. 2-Hydroxy-2,4-pentadienoate + H2O <=> 4-Hydroxy-2-oxopentanoate (R02601, EC 4.2.1.80). Catalysed by 2-keto-4-pentenoate hydratase: BHE16_09165.
Step 8: 4-Hydroxy-2-oxopentanoate <=> Acetaldehyde. Acetaldehyde + Pyruvate <=> 4-Hydroxy-2-oxopentanoate (R00750, EC 4.1.3.39). Catalysed by 4-hydroxy 2-oxovalerate aldolase: BHE16_09155.
Step 9: Acetaldehyde <=> Acetyl-CoA. Acetaldehyde + CoA + NAD+ <=> Acetyl-CoA + NADH + H+ (R00228, EC 1.2.1.10). Catalysed by acetaldehyde dehydrogenase: BHE16_09160.

Shikimate pathway, phosphoenolpyruvate + erythrose-4P => chorismate (module M00022, partly present):
Step 1: Phosphoenolpyruvate + D-Erythrose 4-phosphate <=> 2-Dehydro-3-deoxy-D-arabino-heptonate 7-phosphate. Phosphoenolpyruvate + D-Erythrose 4-phosphate + H2O <=> 2-Dehydro-3-deoxy-D-arabino-heptonate 7-phosphate + Orthophosphate (R01826, EC 2.5.1.54). Catalysed by 3-deoxy-7-phosphoheptulonate synthase: BHE16_03365.
Step 2: 2-Dehydro-3-deoxy-D-arabino-heptonate 7-phosphate <=> 3-Dehydroquinate. 2-Dehydro-3-deoxy-D-arabino-heptonate 7-phosphate <=> 3-Dehydroquinate + Orthophosphate (R03083, EC 4.2.3.4). Catalysed by 3-dehydroquinate synthase: BHE16_02370.
Step 3: 3-Dehydroquinate <=> 3-Dehydroshikimate. 3-Dehydroquinate <=> 3-Dehydroshikimate + H2O (R03084, EC 4.2.1.10). Catalysed by 3-dehydroquinate dehydratase II: BHE16_05625.
Step 4: 3-Dehydroshikimate <=> Shikimate. Reaction R02413. No gene is listed for this step.
Step 5: Shikimate <=> Shikimate 3-phosphate. ATP + Shikimate <=> ADP + Shikimate 3-phosphate (R02412, EC 2.7.1.71). Catalysed by shikimate kinase: BHE16_02365.
Step 6: Shikimate 3-phosphate <=> 5-O-(1-Carboxyvinyl)-3-phosphoshikimate. Phosphoenolpyruvate + Shikimate 3-phosphate <=> Orthophosphate + 5-O-(1-Carboxyvinyl)-3-phosphoshikimate (R03460, EC 2.5.1.19). Catalysed by 3-phosphoshikimate 1-carboxyvinyltransferase: BHE16_01040.
Step 7: 5-O-(1-Carboxyvinyl)-3-phosphoshikimate <=> Chorismate. 5-O-(1-Carboxyvinyl)-3-phosphoshikimate <=> Chorismate + Orthophosphate (R01714, EC 4.2.3.5). Catalysed by chorismate synthase: BHE16_02360.

Tryptophan biosynthesis, chorismate => tryptophan (module M00023, partly present):
Step 1: Chorismate <=> Anthranilate. Chorismate + Ammonia <=> Anthranilate + Pyruvate + H2O (R00985, EC 4.1.3.27). Catalysed by anthranilate synthase component I: BHE16_00885. Alternatively: Chorismate + L-Glutamine <=> Anthranilate + Pyruvate + L-Glutamate (R00986, EC 4.1.3.27). Catalysed by anthranilate synthase component I: BHE16_00885.
Step 2: Anthranilate <=> N-(5-Phospho-D-ribosyl)anthranilate. N-(5-Phospho-D-ribosyl)anthranilate + Diphosphate <=> Anthranilate + 5-Phospho-alpha-D-ribose 1-diphosphate (R01073, EC 2.4.2.18). Catalysed by anthranilate phosphoribosyltransferase: BHE16_02695.
Step 3: N-(5-Phospho-D-ribosyl)anthranilate <=> 1-(2-Carboxyphenylamino)-1-deoxy-D-ribulose 5-phosphate (R03509, EC 5.3.1.24). Catalysed by phosphoribosyl isomerase A: BHE16_03910.
Step 4: 1-(2-Carboxyphenylamino)-1-deoxy-D-ribulose 5-phosphate <=> Indoleglycerol phosphate. 1-(2-Carboxyphenylamino)-1-deoxy-D-ribulose 5-phosphate <=> Indoleglycerol phosphate + CO2 + H2O (R03508, EC 4.1.1.48). Catalysed by indole-3-glycerol phosphate synthase: BHE16_00900.
Step 5: Indoleglycerol phosphate <=> L-Tryptophan. L-Serine + Indoleglycerol phosphate <=> L-Tryptophan + D-Glyceraldehyde 3-phosphate + H2O (R02722, EC 4.2.1.20). Catalysed by tryptophan synthase alpha chain: BHE16_00910; tryptophan synthase beta chain: BHE16_00905.

De novo pyrimidine biosynthesis, glutamine (+ PRPP) => UMP (module M00051, partly present):
Step 1: L-Glutamine <=> Carbamoyl phosphate. 2 ATP + L-Glutamine + HCO3- + H2O <=> 2 ADP + Orthophosphate + L-Glutamate + Carbamoyl phosphate (R00575, EC 6.3.5.5). Catalysed by carbamoyl-phosphate synthase large subunit: BHE16_02420; carbamoyl-phosphate synthase small subunit: BHE16_02415.
Step 2: Carbamoyl phosphate <=> N-Carbamoyl-L-aspartate. Carbamoyl phosphate + L-Aspartate <=> Orthophosphate + N-Carbamoyl-L-aspartate (R01397, EC 2.1.3.2). Catalysed by aspartate carbamoyltransferase catalytic subunit: BHE16_02400.
Step 3: N-Carbamoyl-L-aspartate <=> (S)-Dihydroorotate. (S)-Dihydroorotate + H2O <=> N-Carbamoyl-L-aspartate (R01993, EC 3.5.2.3). Catalysed by dihydroorotase: BHE16_02405.
Step 4: (S)-Dihydroorotate <=> Orotate. (S)-Dihydroorotate + Quinone <=> Orotate + Hydroquinone (R01868, EC 1.3.5.2). Catalysed by dihydroorotate dehydrogenase: BHE16_02630.
Step 5: Orotate + 5-Phospho-alpha-D-ribose 1-diphosphate <=> Orotidine 5'-phosphate. Orotidine 5'-phosphate + Diphosphate <=> Orotate + 5-Phospho-alpha-D-ribose 1-diphosphate (R01870, EC 2.4.2.10). Catalysed by orotate phosphoribosyltransferase: BHE16_07370.
Step 6: Orotidine 5'-phosphate <=> UMP. Orotidine 5'-phosphate <=> UMP + CO2 (R00965, EC 4.1.1.23). Catalysed by orotidine-5'-phosphate decarboxylase: BHE16_02425.

Leucine degradation, leucine => acetoacetate + acetyl-CoA (module M00036, partly present):
Step 1: L-Leucine <=> 4-Methyl-2-oxopentanoate. L-Leucine + 2-Oxoglutarate <=> 4-Methyl-2-oxopentanoate + L-Glutamate (R01090, EC 2.6.1.42). Catalysed by branched-chain amino acid aminotransferase: BHE16_01470.
Step 2: 4-Methyl-2-oxopentanoate + Enzyme N6-(lipoyl)lysine => [Dihydrolipoyllysine-residue (2-methylpropanoyl)transferase] S-(3-methylbutanoyl)dihydrolipoyllysine. 4-Methyl-2-oxopentanoate + Thiamin diphosphate <=> 3-Methyl-1-hydroxybutyl-ThPP + CO2 (R07601, EC 1.2.4.4). Catalysed by 2-oxoisovalerate dehydrogenase E1 component subunit alpha: BHE16_04280, BHE16_09025; 2-oxoisovalerate dehydrogenase E1 component subunit beta: BHE16_04275, BHE16_09030. Then: 3-Methyl-1-hydroxybutyl-ThPP + Enzyme N6-(lipoyl)lysine <=> [Dihydrolipoyllysine-residue (2-methylpropanoyl)transferase] S-(3-methylbutanoyl)dihydrolipoyllysine + Thiamin diphosphate (R07602, EC 1.2.4.4). Catalysed by 2-oxoisovalerate dehydrogenase E1 component subunit alpha: BHE16_04280, BHE16_09025; 2-oxoisovalerate dehydrogenase E1 component subunit beta: BHE16_04275, BHE16_09030.
Step 3: [Dihydrolipoyllysine-residue (2-methylpropanoyl)transferase] S-(3-methylbutanoyl)dihydrolipoyllysine <=> 3-Methylbutanoyl-CoA + Enzyme N6-(dihydrolipoyl)lysine. 3-Methylbutanoyl-CoA + Enzyme N6-(dihydrolipoyl)lysine <=> CoA + [Dihydrolipoyllysine-residue (2-methylpropanoyl)transferase] S-(3-methylbutanoyl)dihydrolipoyllysine (R04097, EC 2.3.1.168). Catalysed by 2-oxoisovalerate dehydrogenase E2 component (dihydrolipoyl transacylase): BHE16_04270, BHE16_09035.
Step 4: Enzyme N6-(dihydrolipoyl)lysine <=> Enzyme N6-(lipoyl)lysine. Reaction R07618 (BHE16_00555), as in step 6 of module M00009.
Step 5: From the product of step 3: 3-Methylbutanoyl-CoA <=> 3-Methylcrotonyl-CoA. Reaction R04095. No gene is listed for this step.
Step 6: 3-Methylcrotonyl-CoA <=> 3-Methylglutaconyl-CoA. ATP + 3-Methylcrotonyl-CoA + HCO3- <=> ADP + Orthophosphate + 3-Methylglutaconyl-CoA (R04138, EC 6.4.1.4). Catalysed by 3-methylcrotonyl-CoA carboxylase alpha subunit: BHE16_04250; 3-methylcrotonyl-CoA carboxylase beta subunit: BHE16_04255.
Step 7: 3-Methylglutaconyl-CoA <=> (S)-3-Hydroxy-3-methylglutaryl-CoA. Reaction R02085. No gene is listed for this step.
Step 8: (S)-3-Hydroxy-3-methylglutaryl-CoA <=> Acetoacetate. Reaction R01360. No gene is listed for this step.

Xylene degradation, xylene => methylbenzoate (module M00537, partly present):
Step 1: p-Xylene <=> 4-Methylbenzyl alcohol. Reaction R05288. No gene is listed for this step.
Step 2: 4-Methylbenzyl alcohol <=> p-Tolualdehyde. 4-Methylbenzyl alcohol + NAD+ <=> p-Tolualdehyde + NADH + H+ (R05282, EC 1.1.1.90). Catalysed by aryl-alcohol dehydrogenase: BHE16_07220.
Step 3: p-Tolualdehyde <=> Toluate. p-Tolualdehyde + NADP+ + H2O <=> Toluate + NADPH + H+ (R05289, EC 1.2.1.28). Catalysed by benzaldehyde dehydrogenase (NAD): BHE16_09250.
Step 4: New starting compound: o-Xylene <=> 2-Methylbenzyl alcohol. Reaction R05442. No gene is listed for this step.
Step 5: 2-Methylbenzyl alcohol <=> 2-Methylbenzaldehyde. 2-Methylbenzyl alcohol + NAD+ <=> 2-Methylbenzaldehyde + NADH + H+ (R05348, EC 1.1.1.90). Catalysed by aryl-alcohol dehydrogenase: BHE16_07220.
Step 6: 2-Methylbenzaldehyde <=> o-Toluate. 2-Methylbenzaldehyde + NADP+ + H2O <=> o-Toluate + NADPH + H+ (R05663, EC 1.2.1.28). Catalysed by benzaldehyde dehydrogenase (NAD): BHE16_09250.
Step 7: New starting compound: m-Xylene <=> 3-Methylbenzyl alcohol. Reaction R05443. No gene is listed for this step.
Step 8: 3-Methylbenzyl alcohol <=> 3-Methylbenzaldehyde. 3-Methylbenzyl alcohol + NAD+ <=> 3-Methylbenzaldehyde + NADH + H+ (R05347, EC 1.1.1.90). Catalysed by aryl-alcohol dehydrogenase: BHE16_07220.
Step 9: 3-Methylbenzaldehyde <=> m-Methylbenzoate. 3-Methylbenzaldehyde + NADP+ + H2O <=> m-Methylbenzoate + NADPH + H+ (R05664, EC 1.2.1.28). Catalysed by benzaldehyde dehydrogenase (NAD): BHE16_09250.

Trehalose biosynthesis, D-glucose-1P => trehalose (module M00565, partly present):
Step 1: D-Glucose 1-phosphate <=> ADP-glucose. ATP + D-Glucose 1-phosphate <=> Diphosphate + ADP-glucose (R00948, EC 2.7.7.27). Catalysed by glucose-1-phosphate adenylyltransferase: BHE16_02965, BHE16_06440.
Step 2: ADP-glucose <=> Amylose. Reaction R02421. No gene is listed for this step.
Step 3: Amylose <=> Starch (R02110, EC 2.4.1.18). Catalysed by 1,4-alpha-glucan branching enzyme: BHE16_06060.
Step 4: Starch <=> Maltodextrin. Starch + n H2O <=> (n+1) Maltodextrin (R11261, EC 3.2.1.68). Catalysed by isoamylase: BHE16_09355, BHE16_11655.
Step 5: Maltodextrin <=> 1-alpha-D-[(1->4)-alpha-D-Glucosyl](n-1)-alpha-D-glucopyranoside (R01824, EC 5.4.99.15). Catalysed by (1->4)-alpha-D-glucan 1-alpha-D-glucosylmutase: BHE16_09360.
Step 6: 1-alpha-D-[(1->4)-alpha-D-Glucosyl](n-1)-alpha-D-glucopyranoside <=> alpha,alpha-Trehalose. 1-alpha-D-[(1->4)-alpha-D-Glucosyl](n-1)-alpha-D-glucopyranoside + H2O <=> alpha,alpha-Trehalose + Maltodextrin (R11256, EC 3.2.1.141). Catalysed by maltooligosyltrehalose trehalohydrolase: BHE16_09365.

Arginine biosynthesis, glutamate => acetylcitrulline => arginine (module M00845, partly present):
Step 1: L-Glutamate <=> N-Acetyl-L-glutamate. Acetyl-CoA + L-Glutamate <=> CoA + N-Acetyl-L-glutamate (R00259, EC 2.3.1.1). Catalysed by amino-acid N-acetyltransferase: BHE16_07670; glutamate N-acetyltransferase / amino-acid N-acetyltransferase: BHE16_03795.
Step 2: N-Acetyl-L-glutamate <=> N-Acetyl-L-glutamate 5-phosphate. Reaction R02649. No gene is listed for this step.
Step 3: N-Acetyl-L-glutamate 5-phosphate <=> N-Acetyl-L-glutamate 5-semialdehyde. N-Acetyl-L-glutamate 5-semialdehyde + Orthophosphate + NADP+ <=> N-Acetyl-L-glutamate 5-phosphate + NADPH + H+ (R03443, EC 1.2.1.38). Catalysed by N-acetyl-gamma-glutamyl-phosphate reductase: BHE16_03800.
Step 4: N-Acetyl-L-glutamate 5-semialdehyde <=> N-Acetylornithine. N-Acetylornithine + 2-Oxoglutarate <=> N-Acetyl-L-glutamate 5-semialdehyde + L-Glutamate (R02283, EC 2.6.1.11). Catalysed by acetylornithine/N-succinyldiaminopimelate aminotransferase: argD.
Step 5: N-Acetylornithine + Carbamoyl phosphate <=> N-Acetyl-L-citrulline. Reaction R07245. No gene is listed for this step.
Step 6: N-Acetyl-L-citrulline <=> L-Citrulline. Reaction R09107. No gene is listed for this step.
Step 7: L-Citrulline + L-Aspartate <=> N-(L-Arginino)succinate. Reaction R01954 (BHE16_03765), as in step 2 of module M00844.
Step 8: N-(L-Arginino)succinate <=> L-Arginine + Fumarate. Reaction R01086 (BHE16_03760), as in step 3 of module M00844.

Pantothenate biosynthesis, valine/L-aspartate => pantothenate (module M00119, partly present):
Step 1: L-Valine <=> 3-Methyl-2-oxobutanoic acid. Reaction R01214 (BHE16_01470), as in step 5 of module M00019.
Step 2: 3-Methyl-2-oxobutanoic acid <=> 2-Dehydropantoate. 5,10-Methylenetetrahydrofolate + 3-Methyl-2-oxobutanoic acid + H2O <=> Tetrahydrofolate + 2-Dehydropantoate (R01226, EC 2.1.2.11). Catalysed by 3-methyl-2-oxobutanoate hydroxymethyltransferase: BHE16_00485.
Step 3: 2-Dehydropantoate <=> (R)-Pantoate. Reaction R02472. No gene is listed for this step.
Step 4: New starting compound: L-Aspartate <=> beta-Alanine. L-Aspartate <=> beta-Alanine + CO2 (R00489, EC 4.1.1.11). Catalysed by aspartate 1-decarboxylase: BHE16_07365.
Step 5: (R)-Pantoate + beta-Alanine <=> Pantothenate. ATP + (R)-Pantoate + beta-Alanine <=> AMP + Diphosphate + Pantothenate (R02473, EC 6.3.2.1). Catalysed by pantoate--beta-alanine ligase: BHE16_07745.

Fatty acid biosynthesis, initiation (module M00082, partly present):
Step 1: Acetyl-CoA <=> Malonyl-CoA. ATP + Acetyl-CoA + HCO3- <=> ADP + Orthophosphate + Malonyl-CoA (R00742, EC 6.4.1.2). Catalysed by acetyl-CoA carboxylase, biotin carboxylase subunit: BHE16_08195; acetyl-CoA/propionyl-CoA/long-chain acyl-CoA carboxylase, biotin carboxylase, biotin carboxyl carrier protein: BHE16_04775, BHE16_08630.
Step 2: Malonyl-CoA <=> Malonyl-[acyl-carrier protein]. Malonyl-CoA + Acyl-carrier protein <=> CoA + Malonyl-[acyl-carrier protein] (R01626, EC 2.3.1.39). Catalysed by [acyl-carrier-protein] S-malonyltransferase: BHE16_01860.
Step 3: From the substrate of step 1: Acetyl-CoA <=> Acetyl-[acyl-carrier protein]. Reaction R01624. No gene is listed for this step.
Step 4: Acetyl-[acyl-carrier protein] + Malonyl-[acyl-carrier protein] <=> Acetoacetyl-[acp]. Acetyl-[acyl-carrier protein] + Malonyl-[acyl-carrier protein] <=> Acetoacetyl-[acp] + CO2 + Acyl-carrier protein (R04355, EC 2.3.1.179). Catalysed by 3-oxoacyl-[acyl-carrier-protein] synthase II: BHE16_01845.
Alternative to steps 3-4: Acetyl-CoA + Malonyl-[acyl-carrier protein] <=> Acetoacetyl-[acp]. Acetyl-CoA + Malonyl-[acyl-carrier protein] <=> Acetoacetyl-[acp] + CoA + CO2 (R10707, EC 2.3.1.180). Catalysed by 3-oxoacyl-[acyl-carrier-protein] synthase III: BHE16_01855.

Adenine ribonucleotide degradation, AMP => Urate (module M00958, partly present):
Step 1: AMP <=> IMP. Reaction R00181. No gene is listed for this step.
Step 2: IMP <=> Inosine. IMP + H2O <=> Inosine + Orthophosphate (R01126, EC 3.1.3.5). Catalysed by 5'-nucleotidase: BHE16_06235.
Step 3: From the substrate of step 1: AMP <=> Adenosine. AMP + H2O <=> Adenosine + Orthophosphate (R00183, EC 3.1.3.5). Catalysed by 5'-nucleotidase: BHE16_06235.
Step 4: Adenosine <=> Inosine. Adenosine + H2O <=> Inosine + Ammonia (R01560, EC 3.5.4.4). Catalysed by adenosine deaminase: BHE16_05375; purine-nucleoside/S-methyl-5'-thioadenosine phosphorylase / adenosine deaminase: BHE16_00420.
Step 5: Inosine <=> Hypoxanthine. Inosine + Orthophosphate <=> Hypoxanthine + alpha-D-Ribose 1-phosphate (R01863, EC 2.4.2.1). Catalysed by purine-nucleoside phosphorylase: BHE16_04815; purine-nucleoside/S-methyl-5'-thioadenosine phosphorylase / adenosine deaminase: BHE16_00420.
Step 6: Hypoxanthine <=> Xanthine. Reaction R01768 or R01769. No gene is listed for this step.
Step 7: Xanthine <=> Urate. Reaction R02103 or R02107. No gene is listed for this step.

Tyrosine biosynthesis, chorismate => HPP => tyrosine (module M00025, partly present):
Step 1: Chorismate <=> Prephenate (R01715, EC 5.4.99.5). Catalysed by chorismate mutase: BHE16_00240.
Step 2: Prephenate <=> 3-(4-Hydroxyphenyl)pyruvate. Prephenate + NAD+ <=> 3-(4-Hydroxyphenyl)pyruvate + CO2 + NADH + H+ (R01728, EC 1.3.1.12). Catalysed by prephenate dehydrogenase: BHE16_03555.
Step 3: 3-(4-Hydroxyphenyl)pyruvate <=> L-Tyrosine. L-Tyrosine + 2-Oxoglutarate <=> 3-(4-Hydroxyphenyl)pyruvate + L-Glutamate (R00734, EC 2.6.1.1, 2.6.1.9). Catalysed by aspartate aminotransferase: BHE16_11355; histidinol-phosphate aminotransferase: BHE16_03925, BHE16_09020.

GABA (gamma-Aminobutyrate) shunt (module M00027, partly present):
Step 1: L-Glutamate <=> 4-Aminobutanoate. Reaction R00261. No gene is listed for this step.
Step 2: 4-Aminobutanoate <=> Succinate semialdehyde. 4-Aminobutanoate + 2-Oxoglutarate <=> Succinate semialdehyde + L-Glutamate (R01648, EC 2.6.1.19). Catalysed by 4-aminobutyrate aminotransferase / (S)-3-amino-2-methylpropionate transaminase / 5-aminovalerate transaminase: BHE16_11060.
Step 3: Succinate semialdehyde <=> Succinate. Succinate semialdehyde + NAD+ + H2O <=> Succinate + NADH + H+ (R00713, EC 1.2.1.16). Catalysed by succinate-semialdehyde dehydrogenase / glutarate-semialdehyde dehydrogenase: BHE16_05060, BHE16_10125. Alternatively: Succinate semialdehyde + NADP+ + H2O <=> Succinate + NADPH + H+ (R00714, EC 1.2.1.16, 1.2.1.79). Catalysed by succinate-semialdehyde dehydrogenase / glutarate-semialdehyde dehydrogenase: BHE16_05060, BHE16_10125.

Histidine degradation, histidine => N-formiminoglutamate => glutamate (module M00045, partly present):
Step 1: L-Histidine <=> Urocanate. L-Histidine <=> Urocanate + Ammonia (R01168, EC 4.3.1.3). Catalysed by histidine ammonia-lyase: BHE16_04655.
Step 2: Urocanate <=> 4-Imidazolone-5-propanoate. 4-Imidazolone-5-propanoate <=> Urocanate + H2O (R02914, EC 4.2.1.49). Catalysed by urocanate hydratase: BHE16_04640.
Step 3: 4-Imidazolone-5-propanoate <=> N-Formimino-L-glutamate. 4-Imidazolone-5-propanoate + H2O <=> N-Formimino-L-glutamate (R02288, EC 3.5.2.7). Catalysed by imidazolonepropionase: BHE16_04625.
Step 4: N-Formimino-L-glutamate <=> N-Formyl-L-glutamate. Reaction R02286. No gene is listed for this step.
Step 5: N-Formyl-L-glutamate <=> L-Glutamate. Reaction R00525. No gene is listed for this step.

Isoleucine biosynthesis, pyruvate => 2-oxobutanoate (module M00535, partly present):
Step 1: Pyruvate <=> (R)-2-Methylmalate. Reaction R07399. No gene is listed for this step.
Step 2: (R)-2-Methylmalate <=> 2-Methylmaleate. (R)-2-Methylmalate <=> 2-Methylmaleate + H2O (R03896, EC 4.2.1.35). Catalysed by 3-isopropylmalate/(R)-2-methylmalate dehydratase large subunit: BHE16_01535; 3-isopropylmalate/(R)-2-methylmalate dehydratase small subunit: BHE16_01540.
Step 3: 2-Methylmaleate <=> D-erythro-3-Methylmalate. 2-Methylmaleate + H2O <=> D-erythro-3-Methylmalate (R03898, EC 4.2.1.35). Catalysed by 3-isopropylmalate/(R)-2-methylmalate dehydratase large subunit: BHE16_01535; 3-isopropylmalate/(R)-2-methylmalate dehydratase small subunit: BHE16_01540.
Step 4: D-erythro-3-Methylmalate <=> 2-Oxobutanoate. 2-Oxobutanoate + CO2 + NADH + H+ <=> D-erythro-3-Methylmalate + NAD+ (R00994, EC 1.1.1.85). Catalysed by 3-isopropylmalate dehydrogenase: BHE16_01465.

Thiamine biosynthesis, archaea, AIR (+ NAD+) => TMP/TPP (module M00896, partly present):
Step 1: Glycine + NAD+ <=> ADP-5-ethyl-4-methylthiazole-2-carboxylate. Reaction R12026. No gene is listed for this step.
Step 2: ADP-5-ethyl-4-methylthiazole-2-carboxylate <=> 2-(2-Carboxy-4-methylthiazol-5-yl)ethyl phosphate. Reaction R10711. No gene is listed for this step.
Step 3: New starting compound: Aminoimidazole ribotide <=> 4-Amino-2-methyl-5-(phosphooxymethyl)pyrimidine. Reaction R03472. No gene is listed for this step.
Step 4: 4-Amino-2-methyl-5-(phosphooxymethyl)pyrimidine <=> 4-Amino-5-hydroxymethyl-2-methylpyrimidine diphosphate. Reaction R04509 (BHE16_09275), as in step 3 of module M00899.
Step 5: 4-Amino-5-hydroxymethyl-2-methylpyrimidine diphosphate + 2-(2-Carboxy-4-methylthiazol-5-yl)ethyl phosphate <=> Thiamin monophosphate. 4-Amino-5-hydroxymethyl-2-methylpyrimidine diphosphate + 2-(2-Carboxy-4-methylthiazol-5-yl)ethyl phosphate <=> Thiamin monophosphate + Diphosphate + CO2 (R10712, EC 2.5.1.3). Catalysed by thiamine-phosphate pyrophosphorylase: BHE16_09265.
Step 6: Thiamin monophosphate <=> Thiamin diphosphate. ATP + Thiamin monophosphate <=> ADP + Thiamin diphosphate (R00617, EC 2.7.4.16). Catalysed by thiamine-monophosphate kinase: BHE16_01525.

Galactose degradation, Leloir pathway, galactose => alpha-D-glucose-1P (module M00632, partly present):
Step 1: D-Galactose <=> alpha-D-Galactose (R10619, EC 5.1.3.3). Catalysed by aldose 1-epimerase: BHE16_05230.
Step 2: alpha-D-Galactose <=> alpha-D-Galactose 1-phosphate. Reaction R01092. No gene is listed for this step.
Step 3: alpha-D-Galactose 1-phosphate + UDP-glucose <=> UDP-alpha-D-galactose + D-Glucose 1-phosphate. Reaction R00955. No gene is listed for this step.
Step 4: UDP-alpha-D-galactose <=> UDP-glucose. UDP-glucose <=> UDP-alpha-D-galactose (R00291, EC 5.1.3.2). Catalysed by UDP-glucose 4-epimerase: BHE16_01475.

Toluene degradation, toluene => benzoate (module M00538, partly present):
Step 1: Toluene <=> Benzyl alcohol. Reaction R02550. No gene is listed for this step.
Step 2: Benzyl alcohol <=> Benzaldehyde. Benzyl alcohol + NAD+ <=> Benzaldehyde + NADH + H+ (R01763, EC 1.1.1.90). Catalysed by aryl-alcohol dehydrogenase: BHE16_07220.
Step 3: Benzaldehyde <=> Benzoate. Benzaldehyde + NAD+ + H2O <=> Benzoate + NADH + H+ (R01419, EC 1.2.1.28). Catalysed by benzaldehyde dehydrogenase (NAD): BHE16_09250.

Glycogen degradation, glycogen => glucose-6P (module M00855, partly present):
Step 1: Starch <=> D-Glucose 1-phosphate. Starch + Orthophosphate <=> Amylose + D-Glucose 1-phosphate (R02111, EC 2.4.1.1). Catalysed by glycogen phosphorylase: BHE16_06085; glycogen debranching enzyme: BHE16_06095.
Step 2: D-Glucose 1-phosphate <=> D-Glucose 6-phosphate (R08639, EC 5.4.2.2). Catalysed by phosphoglucomutase: BHE16_07915.

Guanine ribonucleotide degradation, GMP => Urate (module M00959, partly present):
Step 1: GMP <=> Guanosine. GMP + H2O <=> Guanosine + Orthophosphate (R01227, EC 3.1.3.5). Catalysed by 5'-nucleotidase: BHE16_06235.
Step 2: Guanosine <=> Guanine. Guanosine + Orthophosphate <=> Guanine + alpha-D-Ribose 1-phosphate (R02147, EC 2.4.2.1). Catalysed by purine-nucleoside phosphorylase: BHE16_04815; purine-nucleoside/S-methyl-5'-thioadenosine phosphorylase / adenosine deaminase: BHE16_00420.
Step 3: Guanine <=> Xanthine. Reaction R01676. No gene is listed for this step.
Step 4: Xanthine <=> Urate. Reaction R02103 or R02107. No gene is listed for this step.

Further reactions:
Acetoacetyl-[acp] <=> (3R)-3-Hydroxybutanoyl-[acyl-carrier protein]. (3R)-3-Hydroxybutanoyl-[acyl-carrier protein] + NADP+ <=> Acetoacetyl-[acp] + NADPH + H+ (R04533, EC 1.1.1.100). Catalysed by 3-oxoacyl-[acyl-carrier protein] reductase: BHE16_02935, BHE16_03040.
Butyryl-[acp] + Malonyl-[acyl-carrier protein] <=> 3-Oxohexanoyl-[acp]. Butyryl-[acp] + Malonyl-[acyl-carrier protein] <=> 3-Oxohexanoyl-[acp] + CO2 + Acyl-carrier protein (R04952, EC 2.3.1.179). Catalysed by 3-oxoacyl-[acyl-carrier-protein] synthase II: BHE16_01845.
3-Oxohexanoyl-[acp] <=> (3R)-3-Hydroxyhexanoyl-[acyl-carrier protein]. (3R)-3-Hydroxyhexanoyl-[acyl-carrier protein] + NADP+ <=> 3-Oxohexanoyl-[acp] + NADPH + H+ (R04953, EC 1.1.1.100). Catalysed by 3-oxoacyl-[acyl-carrier protein] reductase: BHE16_02935, BHE16_03040.
Hexanoyl-[acp] + Malonyl-[acyl-carrier protein] <=> 3-Oxooctanoyl-[acp]. Hexanoyl-[acp] + Malonyl-[acyl-carrier protein] <=> 3-Oxooctanoyl-[acp] + CO2 + Acyl-carrier protein (R04957, EC 2.3.1.179). Catalysed by 3-oxoacyl-[acyl-carrier-protein] synthase II: BHE16_01845.
